Nitrogen metabolism in an organism or community that the file does not name
Subsystem of SRR9206014.asm1 (Gibbons-Lab/2021_microbiome_course_data), a genome-scale metabolic model of an organism or community that the file does not name. It holds 11 reactions and 9 genes.
The model file names no subsystems; reactions are grouped by the subsystem or pathway that their identifiers have in BiGG, VMH, KEGG or MetaCyc, so a group may be only a fragment of its pathway.

1. Agmatine deaminase, EC 3.5.3.12
   Agmatine + H2O → N-Carbamoylputrescine + Ammonium  (cytosol)
   Genes: k141_42_290
   Rhea 18037, 18038; KEGG R01416; MetaNetX MNXR95529

2. N-carbamoylputrescine amidohydrolase
   N-Carbamoylputrescine + 2 H2O + H+ → Bicarbonate + Ammonium + Putrescine  (cytosol)
   Genes: k141_42_291
   MetaNetX MNXR96483

3. Allantoinase, EC 3.5.2.5
   Allantoin + H2O → Allantoate + H+  (cytosol)
   Genes: k141_48_69
   Rhea 30819, 30820; MetaNetX MNXR95769

4. Glutamate dehydrogenase (NAD), EC 1.4.1.2, 1.4.1.3, 1.4.1.4
   L-Glutamate + H2O + Nicotinamide adenine dinucleotide ⇌ 2-Oxoglutarate + 2 H+ + Nicotinamide adenine dinucleotide - reduced + Ammonia  (cytosol)
   Genes: k141_26_190
   Rhea 15133, 15134; KEGG R00243; MetaNetX MNXR100085

5. Glycine cleavage system, cytosol, EC 1.4.4.2, 1.8.1.4, 2.1.2.10
   CO2 + 5,10-Methylenetetrahydrofolate + Nicotinamide adenine dinucleotide - reduced + Ammonium → Glycine + Nicotinamide adenine dinucleotide + 5,6,7,8-Tetrahydrofolate  (cytosol)
   Genes: k141_52_118
   Rhea 27758, 27759; KEGG R01221; MetaNetX MNXR100330

6. NADH:flavorubredoxin oxidoreductase, EC 1.7.1.14
   H+ + Nicotinamide adenine dinucleotide - reduced + 2 Nitric oxide → H2O + Nitrous oxide + Nicotinamide adenine dinucleotide  (cytosol)
   Genes: k141_36_121
   Rhea 29607, 29608; KEGG R02492; MetaNetX MNXR101954

7. Nitrous oxide reductase (nadh), EC 1.7.99.6
   H+ + Nitrous oxide + Nicotinamide adenine dinucleotide - reduced → H2O + Nitrogen + Nicotinamide adenine dinucleotide  (cytosol)
   Genes: k141_42_511
   MetaNetX MNXR101796

8. Nitrite Reductase (NADPH), EC 1.7.1.4
   5 H+ + 3 Nicotinamide adenine dinucleotide phosphate - reduced + Nitrite → 2 H2O + 3 Nicotinamide adenine dinucleotide phosphate + Ammonium  (cytosol)
   Genes: k141_23_120
   Rhea 24632, 24633; KEGG R00789; MetaNetX MNXR102063

9. Nitrite Reductase (Ubiquinole-8, periplasm)
   2 H+ [periplasm] + Nitrite [periplasm] + 3 Ubiquinol-8 [cytosol] → 2 H2O [periplasm] + Ammonium [periplasm] + 3 Ubiquinone-8 [cytosol]
   Genes: k141_23_256
   Rhea 29155, 29156; MetaNetX MNXR102064

10. Nitrite Reductase (Menaquinole-8, periplasm)
   2 H+ [periplasm] + 3 Menaquinol 8 [cytosol] + Nitrite [periplasm] → 2 H2O [periplasm] + 3 Menaquinone 8 [cytosol] + Ammonium [periplasm]
   Genes: k141_23_256
   Rhea 29163, 29164; MetaNetX MNXR102065

11. Ureidoglycolate hydrolase, EC 3.5.1.116, 3.5.3.19
   H2O + 2 H+ + (-)-Ureidoglycolate → CO2 + Glyoxylate + 2 Ammonium  (cytosol)
   Rhea 19809, 19810; KEGG R00469; MetaNetX MNXR105091

Genes: k141_42_290, k141_48_69, k141_42_291, k141_26_190, k141_52_118, k141_42_511, k141_36_121, k141_23_120, k141_23_256